Path2Models BMID000000141247: Galactose metabolism
Organism: Cupriavidus necator (strain ATCC 17699 / H16 / DSM 428 / Stanier 337)
10 reactions and 12 genes.
The model assigns no subsystems; reactions are grouped by the KEGG pathway of their KEGG reaction, so a group may be only a fragment of its pathway. Arrows are two-way because the pipeline did not curate directions.

1. alpha-D-Glucose 1-phosphate 1,6-phosphomutase (MNXR34277_i), EC 5.4.2.10, 5.4.2.2, 5.4.2.5, 5.4.2.6, 5.4.2.8
   alpha-D-glucose 6-phosphate(2-) <-> alpha-D-glucose 1-phosphate(2-)  (intracellular)
   Genes: H16_A1847 or H16_A2885 or MetaCyc_GJUJ_2412_MONOMER
   KEGG R00959

2. UTP:alpha-D-glucose-1-phosphate uridylyltransferase (MNXR37123_i), EC 2.7.7.9
   H(+) + diphosphate(3-) + UDP-D-glucose(2-) <-> H(+) + UTP (3-) + alpha-D-glucose 1-phosphate(2-)  (intracellular)
   Genes: H16_A2752 or MetaCyc_GJUJ_2717_MONOMER
   KEGG R00289

3. UDP-glucose:alpha-D-galactose-1-phosphate uridylyltransferase (MNXR56013_i), EC 2.7.7.12
   alpha-D-galactose 1-phosphate(2-) + UDP-D-glucose(2-) <-> alpha-D-glucose 1-phosphate(2-) + UDP-alpha-D-galactose  (intracellular)
   KEGG R00955

4. UDP-glucose 4-epimerase (MNXR55998_i), EC 5.1.3.2
   UDP-D-glucose(2-) <-> UDP-alpha-D-galactose  (intracellular)
   Genes: H16_B0226 or H16_B0283 or MetaCyc_GJUJ_3937_MONOMER or MetaCyc_GJUJ_3994_MONOMER
   KEGG R00291

5. UDP-D-galactopyranose furanomutase (MNXR55999_i), EC 5.4.99.9
   UDP-alpha-D-galactose <-> UDP-alpha-D-galactofuranose  (intracellular)
   KEGG R00505

6. ATP:alpha-D-glucose 6-phosphotransferase (MNXR14890_i), EC 2.7.1.1, 2.7.1.2
   H(+) + alpha-D-glucose 6-phosphate(2-) + ADP <-> ATP + alpha-D-glucose  (intracellular)
   Genes: H16_B2564
   KEGG R01786

7. alpha-D-Glucose 6-phosphate phosphohydrolase (MNXR14892_i), EC 3.1.3.9
   H2O + alpha-D-glucose 6-phosphate(2-) <-> phosphate + alpha-D-glucose  (intracellular)
   Genes: H16_B2564
   KEGG R01788

8. galactitol:NAD+ 1-oxidoreductase (MNXR35560_i), EC 1.1.1.21
   H(+) + NADH(2-) + D-galactopyranose <-> galactitol + NAD(+)  (intracellular)
   Genes: H16_A3186
   KEGG R01093

9. galactitol:NADP+ 1-oxidoreductase (MNXR31513_i), EC 1.1.1.21
   H(+) + NADPH + D-galactopyranose <-> galactitol + NADP(+)  (intracellular)
   Genes: H16_A3186
   KEGG R01095

10. N-acetyl-D-galactosamine 6-phosphate amidohydrolase (MNXR59797_i), EC 3.5.1.25
   H2O + N-acetyl-D-galactosamine 6-phosphate <-> acetate + D-galactosamine 6-phosphate  (intracellular)
   Genes: MetaCyc_GJUJ_314_MONOMER
   KEGG R05168

Genes: H16_A1847, H16_A2885, MetaCyc_GJUJ_2412_MONOMER, H16_B2564, H16_A2752, MetaCyc_GJUJ_2717_MONOMER, H16_A3186, H16_B0226, H16_B0283, MetaCyc_GJUJ_3937_MONOMER, MetaCyc_GJUJ_3994_MONOMER, MetaCyc_GJUJ_314_MONOMER